ecModel_batch_curated (Yeast-Species-GEMs, ec_yHMPu5000034710_Kluyveromyces_dobzhanskii_GEM): Reactions with no subsystem (part 2 of 19)
Organism: an organism that the file does not name
3459 reactions and 605 genes.

202. deoxyadenylate kinase (reversible) (No1)
   ADP + dADP + 3.5476e-07 prot_A0A0A8L4N3 => ATP + dAMP  (cytoplasm)
   Genes: A0A0A8L4N3_9SACH

203. Endopolyphosphatase (EC 3.6.1.10) (Deoxyadenosine triphosphate phosphohydrolase) (dATP phosphohydrolase) (EC 3.6.1.-) (Exopolyphosphatase) (EC 3.6.1.11) (Phosphate metabolism protein 5) (No1)
   dATP + H2O + 1.8057e-09 prot_A0A0A8L1S7 => dADP + H+ + phosphate  (cytoplasm)
   Genes: A0A0A8L1S7_9SACH

204. TRX1 disulphide transport
   TRX1 disulphide [cytoplasm] => TRX1 disulphide [nucleus]
   Note: NOTES: added after Gapfilling (PR #185); MNXR104921

205. TRX1 disulphide transport (reversible)
   TRX1 disulphide [nucleus] => TRX1 disulphide [cytoplasm]
   Note: NOTES: added after Gapfilling (PR #185); MNXR104921

206. ribonucleoside-triphosphate reductase (CTP)
   CTP + TRX1 => dCTP + H2O + TRX1 disulphide  (cytoplasm)
   Genes: A0A0A8L9B0_9SACH

207. ribonucleoside-triphosphate reductase (GTP)
   GTP + TRX1 => dGTP + H2O + TRX1 disulphide  (cytoplasm)
   Genes: A0A0A8L9B0_9SACH

208. nucleoside-triphosphatase (dGTP)
   dGTP + H2O => dGDP + H+ + phosphate  (cytoplasm)

209. dGDP transport
   dGDP [cytoplasm] => dGDP [nucleus]

210. dGDP transport (reversible)
   dGDP [nucleus] => dGDP [cytoplasm]

211. nucleoside-diphosphatase (dGDP)
   dGDP + H2O => dGMP + H+ + phosphate  (cytoplasm)

212. 2'-Deoxyguanosine 5'-triphosphate diphosphohydrolase (No1)
   dGTP + H2O + 6.1866e-07 prot_A0A0A8LCS5 => dGMP + diphosphate + H+  (cytoplasm)
   Genes: A0A0A8LCS5_9SACH

213. ribonucleoside-triphosphate reductase (UTP)
   UTP + TRX1 => dUTP + H2O + TRX1 disulphide  (cytoplasm)
   Genes: A0A0A8L9B0_9SACH

214. reduced thioredoxin transport
   TRX1 [cytoplasm] => TRX1 [peroxisome]

215. reduced thioredoxin transport (reversible)
   TRX1 [peroxisome] => TRX1 [cytoplasm]

216. L-methionine:thioredoxin-disulfide S-oxidoreductase (reversible), EC 1.8.4.11
   TRX1 + L-methionine (S)-S-oxide => H2O + L-methionine + TRX1 disulphide  (cytoplasm)
   Genes: A0A0A8KYZ4_9SACH
   Note: NOTES: added after new annotation (PR #142)

217. L-methionine transport, vacuoluar
   L-methionine [cytoplasm] => L-methionine [vacuole]
   Note: NOTES: added after the Biolog update (PR #149); L-methionine_N Source

218. L-methionine transport, vacuoluar (reversible)
   L-methionine [vacuole] => L-methionine [cytoplasm]
   Note: NOTES: added after the Biolog update (PR #149); L-methionine_N Source

219. L-methionine transport (reversible)
   H+ [cytoplasm] + L-methionine [cytoplasm] => H+ [extracellular] + L-methionine [extracellular]
   Genes: A0A0A8L199_9SACH or yHMPu5000034710_Kluyveromyces_dobzhanskii@Seq_2536 or A0A0A8L8A9_9SACH or A0A0A8L0R6_9SACH or A0A0A8L147_9SACH or A0A0A8L0D3_9SACH or A0A0A8LCP7_9SACH

220. L-methionine transport
   H+ [extracellular] + L-methionine [extracellular] => H+ [cytoplasm] + L-methionine [cytoplasm]
   Genes: A0A0A8L199_9SACH or yHMPu5000034710_Kluyveromyces_dobzhanskii@Seq_2536 or A0A0A8L8A9_9SACH or A0A0A8L0R6_9SACH or A0A0A8L147_9SACH or A0A0A8L0D3_9SACH or A0A0A8LCP7_9SACH

221. N-Acyl-Aliphatic-L-Amino Acid Amidohydrolase (reversible), EC 3.5.1.14
   acetate + L-methionine => H2O + N(alpha)-acetyl-L-methionine  (cytoplasm)
   Note: NOTES: added after the Biolog update (PR #149); bigg:RE2640C;N(alpha)-acetyl-L-methionine_S Source

222. N-Acyl-Aliphatic-L-Amino Acid Amidohydrolase, EC 3.5.1.14
   H2O + N(alpha)-acetyl-L-methionine => acetate + L-methionine  (cytoplasm)
   Note: NOTES: added after the Biolog update (PR #149); bigg:RE2640C;N(alpha)-acetyl-L-methionine_S Source

223. acetate transport
   acetate [cytoplasm] => acetate [extracellular]
   Genes: A0A0A8L6Q6_9SACH or A0A0A8L0K5_9SACH

224. acetate transport (reversible)
   acetate [extracellular] => acetate [cytoplasm]
   Genes: A0A0A8L6Q6_9SACH or A0A0A8L0K5_9SACH

225. acetate transport
   acetate [cytoplasm] => acetate [nucleus]

226. acetate transport (reversible)
   acetate [nucleus] => acetate [cytoplasm]

227. Carboxylic ester hydrolases, EC 3.1.1.-, 3.1.1.2
   acetate + H+ + Hydroquinone => H2O + 4-hydroxyphenyl acetate  (cytoplasm)
   Note: NOTES: metabolites observed in metabolomics data (PR #156)

228. acetate transport
   acetate [cytoplasm] => acetate [endoplasmic reticulum]
   Note: NOTES: added after Gapfilling (PR #185); MNXR95431

229. acetate transport (reversible)
   acetate [endoplasmic reticulum] => acetate [cytoplasm]
   Note: NOTES: added after Gapfilling (PR #185); MNXR95431

230. N-Acetylmethionine transport via proton symport (reversible)
   H+ [cytoplasm] + N(alpha)-acetyl-L-methionine [cytoplasm] => H+ [extracellular] + N(alpha)-acetyl-L-methionine [extracellular]
   Note: NOTES: added after the Biolog update (PR #149); seed:rxn12570;N(alpha)-acetyl-L-methionine_S Source

231. N-Acetylmethionine transport via proton symport
   H+ [extracellular] + N(alpha)-acetyl-L-methionine [extracellular] => H+ [cytoplasm] + N(alpha)-acetyl-L-methionine [cytoplasm]
   Note: NOTES: added after the Biolog update (PR #149); seed:rxn12570;N(alpha)-acetyl-L-methionine_S Source

232. Methionine aminopeptidase 2 (MAP 2) (MetAP 2) (EC 3.4.11.18) (Peptidase M) (reversible) (arm)
   L-methionine + L-alanine => pmet_r_4156_REV  (vacuole)
   Genes: A0A0A8L683_9SACH or A0A0A8L7D3_9SACH

233. Methionine aminopeptidase 2 (MAP 2) (MetAP 2) (EC 3.4.11.18) (Peptidase M) (reversible) (No1)
   1.177e-05 prot_A0A0A8L683 [cytoplasm] + pmet_r_4156_REV [vacuole] => H2O [vacuole] + Met-Ala [vacuole]
   Genes: A0A0A8L683_9SACH

234. Met-Ala transport via proton symport (cytosol to vacuole) (reversible)
   H+ [vacuole] + Met-Ala [vacuole] => H+ [cytoplasm] + Met-Ala [cytoplasm]
   Note: NOTES: added after the Biolog update (PR #149); Met-Ala_N Source

235. Met-Ala transport via proton symport (cytosol to vacuole)
   H+ [cytoplasm] + Met-Ala [cytoplasm] => H+ [vacuole] + Met-Ala [vacuole]
   Note: NOTES: added after the Biolog update (PR #149); Met-Ala_N Source

236. Methionine aminopeptidase 2 (MAP 2) (MetAP 2) (EC 3.4.11.18) (Peptidase M) (arm)
   H2O + Met-Ala => pmet_r_4156  (vacuole)
   Genes: A0A0A8L683_9SACH or A0A0A8L7D3_9SACH

237. Methionine aminopeptidase 2 (MAP 2) (MetAP 2) (EC 3.4.11.18) (Peptidase M) (No1)
   pmet_r_4156 [vacuole] + 1.177e-05 prot_A0A0A8L683 [cytoplasm] => L-methionine [vacuole] + L-alanine [vacuole]
   Genes: A0A0A8L683_9SACH

238. Methionine aminopeptidase 2 (MAP 2) (MetAP 2) (EC 3.4.11.18) (Peptidase M) (No2)
   pmet_r_4156 [vacuole] + 1.177e-05 prot_A0A0A8L7D3 [cytoplasm] => L-methionine [vacuole] + L-alanine [vacuole]
   Genes: A0A0A8L7D3_9SACH

239. Met-Ala transport via proton symport (extracellular to cytosol) (reversible)
   H+ [cytoplasm] + Met-Ala [cytoplasm] => H+ [extracellular] + Met-Ala [extracellular]
   Genes: A0A0A8L6C7_9SACH or A0A0A8L320_9SACH or A0A0A8L8T9_9SACH or A0A0A8L6C7_9SACH
   Note: NOTES: added after the Biolog update (PR #149); Met-Ala_N Source

240. Met-Ala transport via proton symport (extracellular to cytosol)
   H+ [extracellular] + Met-Ala [extracellular] => H+ [cytoplasm] + Met-Ala [cytoplasm]
   Genes: A0A0A8L6C7_9SACH or A0A0A8L320_9SACH or A0A0A8L8T9_9SACH or A0A0A8L6C7_9SACH
   Note: NOTES: added after the Biolog update (PR #149); Met-Ala_N Source

241. Methionine aminopeptidase 2 (MAP 2) (MetAP 2) (EC 3.4.11.18) (Peptidase M) (reversible) (No2)
   1.177e-05 prot_A0A0A8L7D3 [cytoplasm] + pmet_r_4156_REV [vacuole] => H2O [vacuole] + Met-Ala [vacuole]
   Genes: A0A0A8L7D3_9SACH

242. L-methionine:oxidized-thioredoxin S-oxidoreductase (reversible), EC 1.8.4.14
   TRX1 + L-Methionine S-oxide => H2O + L-methionine + TRX1 disulphide  (cytoplasm)
   Genes: A0A0A8LBT2_9SACH
   Note: NOTES: added after new annotation (PR #142)

243. L-methionine S-oxide transport via diffusion (extracellular) (reversible)
   L-Methionine S-oxide [cytoplasm] => L-Methionine S-oxide [extracellular]
   Note: NOTES: added after the Biolog update (PR #149); seed:rxn08915;L-Methionine S-oxide_S Source

244. L-methionine S-oxide transport via diffusion (extracellular)
   L-Methionine S-oxide [extracellular] => L-Methionine S-oxide [cytoplasm]
   Note: NOTES: added after the Biolog update (PR #149); seed:rxn08915;L-Methionine S-oxide_S Source

245. 2-keto-4-methylthiobutyrate transamination (No2)
   pmet_r_0026 + 2.584e-07 prot_A0A0A8LC42 => 2-oxoglutarate + L-methionine  (cytoplasm)
   Genes: A0A0A8LC42_9SACH

246. 2-keto-4-methylthiobutyrate transamination (No3)
   pmet_r_0026 + 2.584e-07 prot_A0A0A8L419 => 2-oxoglutarate + L-methionine  (cytoplasm)
   Genes: A0A0A8L419_9SACH

247. glutarate-semialdehyde:NAD+ oxidoreductase, EC 1.2.1.20
   H2O + NAD + 5-oxopentanoate => 2 H+ + NADH + glutarate  (cytoplasm)
   Note: NOTES: added after Gapfilling;

248. L-cysteinylglycine dipeptidase, EC 3.4.13.-
   H2O + L-cysteinylglycine => L-cysteine + L-glycine  (cytoplasm)
   Genes: A0A0A8L0I3_9SACH
   Note: NOTES: added after new annotation (PR #142)

249. thiazole phosphate synthesis (ribose 5-phosphate)
   H+ + L-cysteine + L-glycine + O-acetyl-L-homoserine + ribose-5-phosphate => 4-methyl-5-(2-phosphonooxyethyl)thiazole + acetate + ammonium + CO2 + gamma-aminobutyrate + 3 H2O + pyruvate  (cytoplasm)

250. thiazole phosphate synthesis (xylulose 5-phosphate)
   D-xylulose 5-phosphate + H+ + L-cysteine + L-glycine + O-acetyl-L-homoserine => 4-methyl-5-(2-phosphonooxyethyl)thiazole + acetate + ammonium + CO2 + gamma-aminobutyrate + 3 H2O + pyruvate  (cytoplasm)

251. L-cystine transport (reversible)
   H+ [cytoplasm] + L-cysteine [cytoplasm] => H+ [extracellular] + L-cysteine [extracellular]
   Genes: A0A0A8L199_9SACH or A0A0A8L8A9_9SACH or A0A0A8L0R6_9SACH or A0A0A8L147_9SACH or A0A0A8L0D3_9SACH

252. L-cystine transport
   H+ [extracellular] + L-cysteine [extracellular] => H+ [cytoplasm] + L-cysteine [cytoplasm]
   Genes: A0A0A8L199_9SACH or A0A0A8L8A9_9SACH or A0A0A8L0R6_9SACH or A0A0A8L147_9SACH or A0A0A8L0D3_9SACH

253. L-cysteinylglycine dipeptidase (reversible), EC 3.4.13.-
   L-cysteine + L-glycine => H2O + L-cysteinylglycine  (cytoplasm)
   Genes: A0A0A8L0I3_9SACH
   Note: NOTES: added after new annotation (PR #142)

254. L-cysteinylglycine transport
   H+ [cytoplasm] + L-cysteinylglycine [cytoplasm] => H+ [mitochondrion] + L-cysteinylglycine [mitochondrion]
   Note: NOTES: added after Gapfilling (PR #185); MNXR97002

255. Deaminated glutathione amidase (dGSH amidase) (EC 3.5.1.-) (Nitrilase homolog 1) (reversible)
   2-oxoglutarate + L-cysteinylglycine => H2O + N-(4-oxoglutarate)-L-cysteinylglycine  (mitochondrion)
   Genes: A0A0A8L6W9_9SACH
   Note: NOTES: added after new annotation (PR #142)

256. Deaminated glutathione amidase (dGSH amidase) (EC 3.5.1.-) (Nitrilase homolog 1)
   H2O + N-(4-oxoglutarate)-L-cysteinylglycine => 2-oxoglutarate + L-cysteinylglycine  (mitochondrion)
   Genes: A0A0A8L6W9_9SACH
   Note: NOTES: added after new annotation (PR #142)

257. L-cysteinylglycine transport (reversible)
   H+ [mitochondrion] + L-cysteinylglycine [mitochondrion] => H+ [cytoplasm] + L-cysteinylglycine [cytoplasm]
   Note: NOTES: added after Gapfilling (PR #185); MNXR97002

258. Amino-Acid N-Acetyltransferase (reversible)
   acetyl-CoA + L-cysteine => CoA + H+ + N-acetyl-L-cysteine  (cytoplasm)
   Note: NOTES: added after the Biolog update (PR #149); bigg:RE2223M;N-acetyl-L-cysteine_S Source

259. Amino-Acid N-Acetyltransferase
   CoA + H+ + N-acetyl-L-cysteine => acetyl-CoA + L-cysteine  (cytoplasm)
   Note: NOTES: added after the Biolog update (PR #149); bigg:RE2223M;N-acetyl-L-cysteine_S Source

260. alcohol acetyltransferase (2-methylbutanol), EC 2.3.1.84
   2-methylbutanol + acetyl-CoA => 2-methylbutyl acetate + CoA  (cytoplasm)
   Genes: A0A0A8LD50_9SACH

261. 2-methylbutyl transport
   2-methylbutyl acetate [cytoplasm] => 2-methylbutyl acetate [extracellular]

262. alcohol acetyltransferase (ethanol), EC 2.3.1.84
   acetyl-CoA + ethanol => CoA + ethyl acetate  (cytoplasm)
   Genes: A0A0A8LD50_9SACH

263. ethyl acetate-hydrolyzing esterase, EC 3.1.-.-
   ethyl acetate + H2O => acetate + ethanol + H+  (cytoplasm)
   Genes: A0A0A8L5S2_9SACH

264. ethanol transport
   ethanol [cytoplasm] => ethanol [extracellular]

265. ethanol transport (reversible)
   ethanol [extracellular] => ethanol [cytoplasm]

266. ethanol transport, mitochondrial
   ethanol [cytoplasm] => ethanol [mitochondrion]

267. ethanol transport, mitochondrial (reversible)
   ethanol [mitochondrion] => ethanol [cytoplasm]

268. acetic ester transport
   ethyl acetate [cytoplasm] => ethyl acetate [extracellular]

269. alcohol acetyltransferase (isoamyl alcohol), EC 2.3.1.84
   acetyl-CoA + isoamylol => CoA + isoamyl acetate  (cytoplasm)
   Genes: A0A0A8LD50_9SACH

270. isoamyl acetate-hydrolyzing esterase, EC 3.1.-.-
   H2O + isoamyl acetate => acetate + H+ + isoamylol  (cytoplasm)
   Genes: A0A0A8L5S2_9SACH

271. isoamyl alcohol transport
   isoamylol [cytoplasm] => isoamylol [extracellular]

272. isoamyl alcohol transport (reversible)
   isoamylol [extracellular] => isoamylol [cytoplasm]

273. isoamyl alcohol transport
   isoamylol [cytoplasm] => isoamylol [mitochondrion]

274. isoamyl alcohol transport (reversible)
   isoamylol [mitochondrion] => isoamylol [cytoplasm]

275. isoamyl acetate transport
   isoamyl acetate [cytoplasm] => isoamyl acetate [extracellular]

276. alcohol acetyltransferase (isobutyl alcohol), EC 2.3.1.84
   acetyl-CoA + isobutanol => CoA + isobutyl acetate  (cytoplasm)
   Genes: A0A0A8LD50_9SACH

277. isobutyl acetate-hydrolyzing esterase, EC 3.1.-.-
   H2O + isobutyl acetate => acetate + H+ + isobutanol  (cytoplasm)
   Genes: A0A0A8L5S2_9SACH

278. isobutyl alcohol transport
   isobutanol [cytoplasm] => isobutanol [extracellular]

279. isobutyl alcohol transport (reversible)
   isobutanol [extracellular] => isobutanol [cytoplasm]

280. isobutyl alcohol transport
   isobutanol [cytoplasm] => isobutanol [mitochondrion]

281. isobutyl alcohol transport (reversible)
   isobutanol [mitochondrion] => isobutanol [cytoplasm]

282. isobutyl acetate transport
   isobutyl acetate [cytoplasm] => isobutyl acetate [extracellular]

283. alcohol acetyltransferase (phenylethanol alcohol), EC 2.3.1.84
   2-phenylethanol + acetyl-CoA => CoA + phenethyl acetate  (cytoplasm)
   Genes: A0A0A8LD50_9SACH

284. phenethyl acetate transport
   phenethyl acetate [cytoplasm] => phenethyl acetate [extracellular]

285. serine O-acetyltransferase
   acetyl-CoA + L-serine => CoA + O-acetyl-L-serine  (cytoplasm)
   Genes: (A0A0A8LA01_9SACH and A0A0A8L8X6_9SACH and A0A0A8L827_9SACH) or (A0A0A8LA01_9SACH and A0A0A8L8X6_9SACH)

286. acetyl-CoA transport
   acetyl-CoA [cytoplasm] => acetyl-CoA [nucleus]

287. acetyl-CoA transport (reversible)
   acetyl-CoA [nucleus] => acetyl-CoA [cytoplasm]

288. diamine transaminase
   acetyl-CoA + spermine => CoA + H+ + N(1)-acetylspermine  (cytoplasm)
   Genes: A0A0A8L954_9SACH

289. spermidine acetyltransferase
   acetyl-CoA + spermidine => CoA + H+ + N(1)-acetylspermidine  (cytoplasm)

290. acetyl-CoA:L-lysine N6-acetyltransferase, EC 2.3.1.-
   acetyl-CoA + L-lysine => CoA + H+ + N(6)-acetyl-L-lysine  (cytoplasm)
   Note: NOTES: added after Gapfilling;

291. Acetylcysteine transport via proton symport (reversible)
   H+ [cytoplasm] + N-acetyl-L-cysteine [cytoplasm] => H+ [extracellular] + N-acetyl-L-cysteine [extracellular]
   Note: NOTES: added after the Biolog update (PR #149); seed:rxn12528;N-acetyl-L-cysteine_S Source

292. Acetylcysteine transport via proton symport
   H+ [extracellular] + N-acetyl-L-cysteine [extracellular] => H+ [cytoplasm] + N-acetyl-L-cysteine [cytoplasm]
   Note: NOTES: added after the Biolog update (PR #149); seed:rxn12528;N-acetyl-L-cysteine_S Source

293. MNXR97026, EC 3.6.3.21
   ATP [cytoplasm] + H2O [cytoplasm] + L-cysteine [extracellular] => ADP [cytoplasm] + H+ [cytoplasm] + L-cysteine [cytoplasm] + phosphate [cytoplasm]
   Genes: A0A0A8LCX5_9SACH

294. glycine transport
   L-glycine [cytoplasm] => L-glycine [mitochondrion]
   Genes: A0A0A8L073_9SACH

295. glycine transport (reversible)
   L-glycine [mitochondrion] => L-glycine [cytoplasm]
   Genes: A0A0A8L073_9SACH

296. Glycine transport (vacuole)
   H+ [cytoplasm] + L-glycine [cytoplasm] => H+ [vacuole] + L-glycine [vacuole]
   Note: NOTES: added after the Biolog update (PR #149); rhea:28899;L-glycine_N Source

297. Glycine transport (vacuole) (reversible)
   H+ [vacuole] + L-glycine [vacuole] => H+ [cytoplasm] + L-glycine [cytoplasm]
   Note: NOTES: added after the Biolog update (PR #149); rhea:28899;L-glycine_N Source

298. glycine:oxygen oxidoreductase (deaminating);Aminoacetic acid:oxygen oxidoreductase (deaminating), EC 1.4.3.19, 1.4.3.3
   H2O + L-glycine + oxygen => ammonium + glyoxylate + hydrogen peroxide  (cytoplasm)
   Genes: A0A0A8L8H6_9SACH or A0A0A8L122_9SACH or A0A0A8L407_9SACH

299. glycine transport (reversible)
   H+ [cytoplasm] + L-glycine [cytoplasm] => H+ [extracellular] + L-glycine [extracellular]
   Genes: A0A0A8L199_9SACH or A0A0A8L8A9_9SACH or A0A0A8L0R6_9SACH or A0A0A8L5K9_9SACH or A0A0A8LAL6_9SACH or A0A0A8LBX2_9SACH or A0A0A8L7G4_9SACH or A0A0A8L147_9SACH or A0A0A8L0D3_9SACH

300. glycine transport
   H+ [extracellular] + L-glycine [extracellular] => H+ [cytoplasm] + L-glycine [cytoplasm]
   Genes: A0A0A8L199_9SACH or A0A0A8L8A9_9SACH or A0A0A8L0R6_9SACH or A0A0A8L5K9_9SACH or A0A0A8LAL6_9SACH or A0A0A8LBX2_9SACH or A0A0A8L7G4_9SACH or A0A0A8L147_9SACH or A0A0A8L0D3_9SACH

301. Cys-Gly metallodipeptidase DUG1 (EC 3.4.13.-) (Deficient in utilization of glutathione protein 1) (GSH degradosomal complex subunit DUG1) (reversible)
   L-glycine + S-Substituted L-cysteine => H2O + R-S-Cysteinylglycine  (cytoplasm)
   Genes: A0A0A8L0I3_9SACH
   Note: NOTES: added after new annotation (PR #142)

302. Cys-Gly metallodipeptidase DUG1 (EC 3.4.13.-) (Deficient in utilization of glutathione protein 1) (GSH degradosomal complex subunit DUG1)
   H2O + R-S-Cysteinylglycine => L-glycine + S-Substituted L-cysteine  (cytoplasm)
   Genes: A0A0A8L0I3_9SACH
   Note: NOTES: added after new annotation (PR #142)

303. Thiamine thiazole synthase (Thiazole biosynthetic enzyme) (No1)
   L-glycine + NAD + Sulfur donor + 9.5785e-05 prot_A0A0A8L3D5 => 3 H2O + nicotinamide + ADP-5-ethyl-4-methylthiazole-2-carboxylate  (cytoplasm)
   Genes: A0A0A8L3D5_9SACH

304. nicotinamide diffusion
   nicotinamide [cytoplasm] => nicotinamide [nucleus]

305. nicotinamide diffusion (reversible)
   nicotinamide [nucleus] => nicotinamide [cytoplasm]

306. nicotinamide N-methyltransferase (No1)
   nicotinamide + S-adenosyl-L-methionine + 3.9683e-05 prot_A0A0A8L3U5 => 1-methylnicotinamide + S-adenosyl-L-homocysteine  (cytoplasm)
   Genes: A0A0A8L3U5_9SACH

307. S-adenosyl-L-homocysteine transport
   S-adenosyl-L-homocysteine [cytoplasm] => S-adenosyl-L-homocysteine [mitochondrion]

308. S-adenosyl-L-homocysteine transport (reversible)
   S-adenosyl-L-homocysteine [mitochondrion] => S-adenosyl-L-homocysteine [cytoplasm]

309. S-adenosyl-L-homocysteine transport, cytoplasm-ER membrane
   S-adenosyl-L-homocysteine [cytoplasm] => S-adenosyl-L-homocysteine [endoplasmic reticulum membrane]

310. S-adenosyl-L-homocysteine transport, cytoplasm-ER membrane (reversible)
   S-adenosyl-L-homocysteine [endoplasmic reticulum membrane] => S-adenosyl-L-homocysteine [cytoplasm]

311. Cytochrome c lysine N-methyltransferase 1 (EC 2.1.1.59) (reversible)
   H+ + S-adenosyl-L-homocysteine + [cytochrome c]-N6-methyl-L-lysine => S-adenosyl-L-methionine + [cytochrome c]-L-lysine  (cytoplasm)
   Genes: A0A0A8L821_9SACH
   Note: NOTES: added after new annotation (PR #142)

312. 3-isopropylmalate 3-methyltransferase, EC 2.1.1.145
   (2R,3S)-3-isopropylmalate + S-adenosyl-L-methionine => 3-hydroxy-2-isopropyl-4-methoxy-4-oxobutanoate + S-adenosyl-L-homocysteine  (cytoplasm)
   Genes: A0A0A8L5E9_9SACH

313. S-adenosyl-L-methionine:carnosine N-methyltransferase (reversible), EC 2.1.1.22
   H+ + S-adenosyl-L-homocysteine + anserine => S-adenosyl-L-methionine + carnosine  (cytoplasm)
   Genes: A0A0A8LBG0_9SACH
   Note: NOTES: added after new annotation (PR #142)

314. diphthine synthase, EC 2.1.1.314
   2-(3-amino-3-carboxypropyl)-L-histidine + S-adenosyl-L-methionine => 2-[3-carboxy-3-(methylammonio)propyl]-L-histidine + H+ + S-adenosyl-L-homocysteine  (cytoplasm)
   Genes: A0A0A8LDD8_9SACH

315. S-Adenosyl-L-methionine:protein-C-terminal-S-farnesyl-L-cysteine O-methyltransferase (reversible) (No1)
   S-adenosyl-L-homocysteine + Protein C-terminal S-farnesyl-L-cysteine methyl ester + 0.00022222 prot_A0A0A8L890 => S-adenosyl-L-methionine + Protein C-terminal S-farnesyl-L-cysteine  (cytoplasm)
   Genes: A0A0A8L890_9SACH

316. hnRNP arginine N-methyltransferase, EC 2.1.1.-
   L-histidine + S-adenosyl-L-methionine => H+ + N(pros)-methyl-L-histidine + S-adenosyl-L-homocysteine  (cytoplasm)
   Genes: A0A0A8KZZ3_9SACH

317. trans-aconitate 3-methyltransferase, EC 2.1.1.145
   S-adenosyl-L-methionine + trans-aconitate => (2E)-3-(methoxycarbonyl)pent-2-enedioic acid + S-adenosyl-L-homocysteine  (cytoplasm)
   Genes: A0A0A8L5E9_9SACH

318. S-adenosyl-L-methionine transport
   S-adenosyl-L-methionine [cytoplasm] => S-adenosyl-L-methionine [mitochondrion]
   Genes: A0A0A8L3V3_9SACH

319. S-adenosyl-L-methionine transport (reversible)
   S-adenosyl-L-methionine [mitochondrion] => S-adenosyl-L-methionine [cytoplasm]
   Genes: A0A0A8L3V3_9SACH

320. cholestenol delta-isomerase, lumped reaction
   oxygen + S-adenosyl-L-methionine + zymosterol => ergosta-5,7,22,24(28)-tetraen-3beta-ol + H+ + 2 H2O + S-adenosyl-L-homocysteine  (cytoplasm)

321. ergosta-5,6,22,24,(28)-tetraen-3beta-ol transport
   ergosta-5,7,22,24(28)-tetraen-3beta-ol [cytoplasm] => ergosta-5,7,22,24(28)-tetraen-3beta-ol [endoplasmic reticulum]

322. ergosta-5,6,22,24,(28)-tetraen-3beta-ol transport (reversible)
   ergosta-5,7,22,24(28)-tetraen-3beta-ol [endoplasmic reticulum] => ergosta-5,7,22,24(28)-tetraen-3beta-ol [cytoplasm]

323. ergosta-5,7,22,24(28)-tetraen-3beta-ol transport (reversible)
   ergosta-5,7,22,24(28)-tetraen-3beta-ol [cytoplasm] => ergosta-5,7,22,24(28)-tetraen-3beta-ol [extracellular]

324. ergosta-5,7,22,24(28)-tetraen-3beta-ol transport
   ergosta-5,7,22,24(28)-tetraen-3beta-ol [extracellular] => ergosta-5,7,22,24(28)-tetraen-3beta-ol [cytoplasm]

325. S-adenosyl-L-methionine transport, cytoplasm-ER membrane
   S-adenosyl-L-methionine [cytoplasm] => S-adenosyl-L-methionine [endoplasmic reticulum membrane]

326. S-adenosyl-L-methionine transport, cytoplasm-ER membrane (reversible)
   S-adenosyl-L-methionine [endoplasmic reticulum membrane] => S-adenosyl-L-methionine [cytoplasm]

327. Cytochrome c lysine N-methyltransferase 1 (EC 2.1.1.59)
   S-adenosyl-L-methionine + [cytochrome c]-L-lysine => H+ + S-adenosyl-L-homocysteine + [cytochrome c]-N6-methyl-L-lysine  (cytoplasm)
   Genes: A0A0A8L821_9SACH
   Note: NOTES: added after new annotation (PR #142)

328. S-adenosyl-L-methionine:carnosine N-methyltransferase, EC 2.1.1.22
   S-adenosyl-L-methionine + carnosine => H+ + S-adenosyl-L-homocysteine + anserine  (cytoplasm)
   Genes: A0A0A8LBG0_9SACH
   Note: NOTES: added after new annotation (PR #142)

329. S-adenosyl-L-methionine transport
   S-adenosyl-L-methionine [cytoplasm] => S-adenosyl-L-methionine [nucleus]
   Note: NOTES: added after Gapfilling (PR #185); MNXR95809

330. S-adenosyl-L-methionine transport (reversible)
   S-adenosyl-L-methionine [nucleus] => S-adenosyl-L-methionine [cytoplasm]
   Note: NOTES: added after Gapfilling (PR #185); MNXR95809

331. S-Adenosyl-L-methionine:protein-C-terminal-S-farnesyl-L-cysteine O-methyltransferase (No1)
   S-adenosyl-L-methionine + Protein C-terminal S-farnesyl-L-cysteine + 0.00022222 prot_A0A0A8L890 => S-adenosyl-L-homocysteine + Protein C-terminal S-farnesyl-L-cysteine methyl ester  (cytoplasm)
   Genes: A0A0A8L890_9SACH

332. S-Adenosyl-L-methionine:histone-L-lysine N6-methyltransferase (arm)
   S-adenosyl-L-methionine + L-lysine-[histone] => pmet_r_4193  (nucleus)
   Genes: A0A0A8KZQ3_9SACH or A0A0A8LBZ4_9SACH or A0A0A8L0V6_9SACH or A0A0A8LDM4_9SACH

333. S-Adenosyl-L-methionine:histone-L-lysine N6-methyltransferase (No1)
   pmet_r_4193 [nucleus] + 0.0073099 prot_A0A0A8KZQ3 [cytoplasm] => H+ [nucleus] + S-adenosyl-L-homocysteine [nucleus] + N6-methyl-L-lysine-[histone] [nucleus]
   Genes: A0A0A8KZQ3_9SACH

334. S-Adenosyl-L-methionine:histone-L-lysine N6-methyltransferase (reversible) (arm)
   H+ + S-adenosyl-L-homocysteine + N6-methyl-L-lysine-[histone] => pmet_r_4193_REV  (nucleus)
   Genes: A0A0A8KZQ3_9SACH or A0A0A8LBZ4_9SACH or A0A0A8L0V6_9SACH or A0A0A8LDM4_9SACH

335. S-Adenosyl-L-methionine:histone-L-lysine N6-methyltransferase (reversible) (No1)
   0.0073099 prot_A0A0A8KZQ3 [cytoplasm] + pmet_r_4193_REV [nucleus] => S-adenosyl-L-methionine [nucleus] + L-lysine-[histone] [nucleus]
   Genes: A0A0A8KZQ3_9SACH

336. S-Adenosyl-L-methionine:histone-L-lysine N6-methyltransferase (reversible) (No2)
   0.0073099 prot_A0A0A8LBZ4 [cytoplasm] + pmet_r_4193_REV [nucleus] => S-adenosyl-L-methionine [nucleus] + L-lysine-[histone] [nucleus]
   Genes: A0A0A8LBZ4_9SACH

337. S-Adenosyl-L-methionine:histone-L-lysine N6-methyltransferase (reversible) (No3)
   0.0073099 prot_A0A0A8L0V6 [cytoplasm] + pmet_r_4193_REV [nucleus] => S-adenosyl-L-methionine [nucleus] + L-lysine-[histone] [nucleus]
   Genes: A0A0A8L0V6_9SACH

338. S-Adenosyl-L-methionine:histone-L-lysine N6-methyltransferase (reversible) (No4)
   0.0073099 prot_A0A0A8LDM4 [cytoplasm] + pmet_r_4193_REV [nucleus] => S-adenosyl-L-methionine [nucleus] + L-lysine-[histone] [nucleus]
   Genes: A0A0A8LDM4_9SACH

339. S-Adenosyl-L-methionine:histone-L-lysine N6-methyltransferase (No2)
   pmet_r_4193 [nucleus] + 0.0073099 prot_A0A0A8LBZ4 [cytoplasm] => H+ [nucleus] + S-adenosyl-L-homocysteine [nucleus] + N6-methyl-L-lysine-[histone] [nucleus]
   Genes: A0A0A8LBZ4_9SACH

340. S-Adenosyl-L-methionine:histone-L-lysine N6-methyltransferase (No3)
   pmet_r_4193 [nucleus] + 0.0073099 prot_A0A0A8L0V6 [cytoplasm] => H+ [nucleus] + S-adenosyl-L-homocysteine [nucleus] + N6-methyl-L-lysine-[histone] [nucleus]
   Genes: A0A0A8L0V6_9SACH

341. S-Adenosyl-L-methionine:histone-L-lysine N6-methyltransferase (No4)
   pmet_r_4193 [nucleus] + 0.0073099 prot_A0A0A8LDM4 [cytoplasm] => H+ [nucleus] + S-adenosyl-L-homocysteine [nucleus] + N6-methyl-L-lysine-[histone] [nucleus]
   Genes: A0A0A8LDM4_9SACH

342. protein N6-(octanoyl)lysine:sulfur sulfurtransferase (No1)
   2 S-adenosyl-L-methionine [mitochondrion] + Protein N6-(octanoyl)lysine [mitochondrion] + 2 Sulfur donor [mitochondrion] + 5.2312e-08 prot_A0A0A8LAZ0 [cytoplasm] => 2 L-methionine [mitochondrion] + Protein N6-(lipoyl)lysine [mitochondrion] + 2 5'-Deoxyadenosine [mitochondrion]
   Genes: A0A0A8LAZ0_9SACH

343. methionine transport
   L-methionine [mitochondrion] => L-methionine [cytoplasm]
   Genes: A0A0A8L199_9SACH or A0A0A8L8A9_9SACH or A0A0A8L0R6_9SACH or A0A0A8L147_9SACH or A0A0A8L0D3_9SACH

344. protein N6-(octanoyl)lysine:sulfur sulfurtransferase (reversible) (No1)
   2 L-methionine [mitochondrion] + Protein N6-(lipoyl)lysine [mitochondrion] + 2 5'-Deoxyadenosine [mitochondrion] + 5.2312e-08 prot_A0A0A8LAZ0 [cytoplasm] => 2 S-adenosyl-L-methionine [mitochondrion] + Protein N6-(octanoyl)lysine [mitochondrion] + 2 Sulfur donor [mitochondrion]
   Genes: A0A0A8LAZ0_9SACH

345. octanoyl-[acp]:sulfur sulfurtransferase (No1)
   octanoyl-ACP [mitochondrion] + 2 S-adenosyl-L-methionine [mitochondrion] + 2 Sulfur donor [mitochondrion] + 5.2312e-08 prot_A0A0A8LAZ0 [cytoplasm] => 2 L-methionine [mitochondrion] + Lipoyl-[acp] [mitochondrion] + 2 5'-Deoxyadenosine [mitochondrion]
   Genes: A0A0A8LAZ0_9SACH

346. octanoyl-[acp]:sulfur sulfurtransferase (reversible) (No1)
   2 L-methionine [mitochondrion] + Lipoyl-[acp] [mitochondrion] + 2 5'-Deoxyadenosine [mitochondrion] + 5.2312e-08 prot_A0A0A8LAZ0 [cytoplasm] => octanoyl-ACP [mitochondrion] + 2 S-adenosyl-L-methionine [mitochondrion] + 2 Sulfur donor [mitochondrion]
   Genes: A0A0A8LAZ0_9SACH

347. octanoyl-[acp]:protein N6-octanoyltransferase (No1)
   octanoyl-ACP [mitochondrion] + Apoprotein [mitochondrion] + 2.0129e-05 prot_A0A0A8L7F2 [cytoplasm] => ACP1 [mitochondrion] + Protein N6-(octanoyl)lysine [mitochondrion]
   Genes: A0A0A8L7F2_9SACH

348. octanoyl-[acp]:protein N6-octanoyltransferase (reversible) (No1)
   ACP1 [mitochondrion] + Protein N6-(octanoyl)lysine [mitochondrion] + 2.0129e-05 prot_A0A0A8L7F2 [cytoplasm] => octanoyl-ACP [mitochondrion] + Apoprotein [mitochondrion]
   Genes: A0A0A8L7F2_9SACH

349. lipoyl-[acp]:protein N6-lipoyltransferase (No1)
   Apoprotein [mitochondrion] + Lipoyl-[acp] [mitochondrion] + 2.0129e-05 prot_A0A0A8L7F2 [cytoplasm] => ACP1 [mitochondrion] + Protein N6-(lipoyl)lysine [mitochondrion]
   Genes: A0A0A8L7F2_9SACH

350. lipoyl-[acp]:protein N6-lipoyltransferase (reversible) (No1)
   ACP1 [mitochondrion] + Protein N6-(lipoyl)lysine [mitochondrion] + 2.0129e-05 prot_A0A0A8L7F2 [cytoplasm] => Apoprotein [mitochondrion] + Lipoyl-[acp] [mitochondrion]
   Genes: A0A0A8L7F2_9SACH

351. Thiamine thiazole synthase (Thiazole biosynthetic enzyme) (reversible) (No1)
   3 H2O + nicotinamide + ADP-5-ethyl-4-methylthiazole-2-carboxylate + 0.013889 prot_A0A0A8L3D5 => L-glycine + NAD + Sulfur donor  (cytoplasm)
   Genes: A0A0A8L3D5_9SACH

352. ATP:D-ribulose 5-phosphotransferase, EC 2.7.1.16, 2.7.1.47
   ADP + D-ribulose 5-phosphate + H+ => ATP + D-ribulose  (cytoplasm)
   Genes: A0A0A8LBK0_9SACH
   Note: NOTES: added after Gapfilling;

353. D-arabinitol:D+ 2-oxidoreductase (D-ribulose-forming) (reversible), EC 1.1.1.250
   H+ + NADH + D-ribulose => NAD + D-arabinitol  (cytoplasm)
   Genes: A0A0A8KZJ3_9SACH

354. D-arabinitol:NAT 4-oxidoreductase, EC 1.1.1.11
   NAD + D-arabinitol => D-xylulose + H+ + NADH  (cytoplasm)
   Note: NOTES: added after the Biolog update (PR #149); rhea:17921;D-arabinose_C Source

355. D-arabinitol:D+ 2-oxidoreductase (D-ribulose-forming), EC 1.1.1.250
   NAD + D-arabinitol => H+ + NADH + D-ribulose  (cytoplasm)
   Genes: A0A0A8KZJ3_9SACH

356. ATP:D-ribulose 5-phosphotransferase (reversible), EC 2.7.1.16, 2.7.1.47
   ATP + D-ribulose => ADP + D-ribulose 5-phosphate + H+  (cytoplasm)
   Genes: A0A0A8LBK0_9SACH
   Note: NOTES: added after Gapfilling;

357. glutaminase
   H2O + L-glutamine => ammonium + L-glutamate  (cytoplasm)
   Genes: A0A0A8L0B3_9SACH

358. L-glutamine transport
   H+ [vacuole] + L-glutamine [cytoplasm] => H+ [cytoplasm] + L-glutamine [vacuole]
   Genes: A0A0A8L695_9SACH

359. L-glutamine transport
   L-glutamine [cytoplasm] => L-glutamine [nucleus]

360. L-glutamine transport (reversible)
   L-glutamine [nucleus] => L-glutamine [cytoplasm]

361. L-glutamine transport
   L-glutamine [cytoplasm] => L-glutamine [mitochondrion]
   Note: NOTES: added after Gapfilling (PR #185); MNXR100259

362. L-glutamine transport (reversible)
   L-glutamine [mitochondrion] => L-glutamine [cytoplasm]
   Note: NOTES: added after Gapfilling (PR #185); MNXR100259

363. L-glutamine transport (reversible)
   H+ [cytoplasm] + L-glutamine [cytoplasm] => H+ [extracellular] + L-glutamine [extracellular]
   Genes: A0A0A8L199_9SACH or A0A0A8L8A9_9SACH or A0A0A8L0R6_9SACH or A0A0A8L5K9_9SACH or A0A0A8L7G4_9SACH or A0A0A8L147_9SACH or A0A0A8L0D3_9SACH

364. L-glutamine transport
   H+ [extracellular] + L-glutamine [extracellular] => H+ [cytoplasm] + L-glutamine [cytoplasm]
   Genes: A0A0A8L199_9SACH or A0A0A8L8A9_9SACH or A0A0A8L0R6_9SACH or A0A0A8L5K9_9SACH or A0A0A8L7G4_9SACH or A0A0A8L147_9SACH or A0A0A8L0D3_9SACH

365. Glutamyl-tRNA(Gln) amidotransferase subunit B, mitochondrial (Glu-AdT subunit B) (EC 6.3.5.-) (Cytochrome c oxidase assembly factor PET112) (No1)
   ATP [mitochondrion] + H2O [mitochondrion] + L-glutamyl-tRNA(Gln) [mitochondrion] + L-glutamine [mitochondrion] + 4.3403e-05 prot_A0A0A8L7J1 [cytoplasm] => ADP [mitochondrion] + 2 H+ [mitochondrion] + L-glutamate [mitochondrion] + phosphate [mitochondrion] + Gln-tRNA(Gln) [mitochondrion]
   Genes: A0A0A8L7J1_9SACH

366. uracil hydro-lyase (adding D-ribose 5-phosphate;pseudouridine-5'-phosphate-forming), EC 4.2.1.70
   uracil + aldehydo-D-ribose 5-phosphate => H2O + pseudouridine 5'-phosphate  (cytoplasm)
   Genes: A0A0A8L242_9SACH

367. yUMP synthetase (reversible), EC 5.4.99.-, 5.4.99.25, 5.4.99.44, 5.4.99.45
   H2O + pseudouridine 5'-phosphate => ribose-5-phosphate + uracil  (cytoplasm)
   Genes: A0A0A8L0U0_9SACH or A0A0A8L333_9SACH or A0A0A8L1W0_9SACH

368. yUMP synthetase, EC 5.4.99.-, 5.4.99.25, 5.4.99.44, 5.4.99.45
   ribose-5-phosphate + uracil => H2O + pseudouridine 5'-phosphate  (cytoplasm)
   Genes: A0A0A8L0U0_9SACH or A0A0A8L333_9SACH or A0A0A8L1W0_9SACH

369. uracil hydro-lyase (adding D-ribose 5-phosphate;pseudouridine-5'-phosphate-forming) (reversible), EC 4.2.1.70
   H2O + pseudouridine 5'-phosphate => uracil + aldehydo-D-ribose 5-phosphate  (cytoplasm)
   Genes: A0A0A8L242_9SACH

370. r_5215, EC 1.2.4.-
   H2O + NAD + 6-acetamido-2-oxohexanoate => CO2 + H+ + NADH + 5-acetamidopentanoate  (cytoplasm)
   Note: NOTES: added after Gapfilling;

371. 5-Acetamidopentanoate amidohydrolase, EC 3.5.1.63
   H2O + 5-acetamidopentanoate => acetate + 5-aminopentanoate  (cytoplasm)
   Note: NOTES: added after Gapfilling;

372. 3-oxopropanoate carboxy-lyase, EC 4.1.1.-, 4.2.1.155
   H+ + 3-oxopropanoate => acetaldehyde + CO2  (cytoplasm)
   Note: NOTES: metabolites observed in metabolomics data (PR #156)

373. 3-Oxalomalate transport via proton symport (reversible)
   H+ [cytoplasm] + 3-oxalomalate(3-) [cytoplasm] => H+ [extracellular] + 3-oxalomalate(3-) [extracellular]
   Note: NOTES: added after the Biolog update (PR #149); seed:rxn12545;3-oxalomalate(3-)_C Source

374. 3-Oxalomalate transport via proton symport
   H+ [extracellular] + 3-oxalomalate(3-) [extracellular] => H+ [cytoplasm] + 3-oxalomalate(3-) [cytoplasm]
   Note: NOTES: added after the Biolog update (PR #149); seed:rxn12545;3-oxalomalate(3-)_C Source

375. citrate hydroxymutase (arm)
   citrate => pmet_r_4262  (mitochondrion)
   Genes: A0A0A8L506_9SACH or A0A0A8L3X5_9SACH

376. citrate hydroxymutase (No1)
   1.382e-10 prot_A0A0A8L506 [cytoplasm] + pmet_r_4262 [mitochondrion] => isocitrate [mitochondrion]
   Genes: A0A0A8L506_9SACH

377. citrate hydroxymutase (reversible) (arm)
   isocitrate => pmet_r_4262_REV  (mitochondrion)
   Genes: A0A0A8L506_9SACH or A0A0A8L3X5_9SACH

378. citrate hydroxymutase (reversible) (No1)
   1.382e-10 prot_A0A0A8L506 [cytoplasm] + pmet_r_4262_REV [mitochondrion] => citrate [mitochondrion]
   Genes: A0A0A8L506_9SACH

379. citrate hydroxymutase (reversible) (No2)
   1.382e-10 prot_A0A0A8L3X5 [cytoplasm] + pmet_r_4262_REV [mitochondrion] => citrate [mitochondrion]
   Genes: A0A0A8L3X5_9SACH

380. citrate hydroxymutase (No2)
   1.382e-10 prot_A0A0A8L3X5 [cytoplasm] + pmet_r_4262 [mitochondrion] => isocitrate [mitochondrion]
   Genes: A0A0A8L3X5_9SACH

381. citrate transport (reversible)
   citrate [cytoplasm] => citrate [extracellular]

382. citrate transport
   citrate [extracellular] => citrate [cytoplasm]

383. Phosphoenolpyruvate transport in via proton symport (reversible)
   H+ [cytoplasm] + phosphoenolpyruvate [cytoplasm] => H+ [extracellular] + phosphoenolpyruvate [extracellular]
   Note: NOTES: added after the Biolog update (PR #149); seed:rxn05630;phosphoenolpyruvate_P Source

384. Phosphoenolpyruvate transport in via proton symport
   H+ [extracellular] + phosphoenolpyruvate [extracellular] => H+ [cytoplasm] + phosphoenolpyruvate [cytoplasm]
   Note: NOTES: added after the Biolog update (PR #149); seed:rxn05630;phosphoenolpyruvate_P Source

385. Ala-Leu transport via proton symport (cytosol to vacuole) (reversible)
   H+ [vacuole] + Ala-Leu [vacuole] => H+ [cytoplasm] + Ala-Leu [cytoplasm]
   Note: NOTES: added after the Biolog update (PR #149); Ala-Leu_N Source

386. Ala-Leu transport via proton symport (cytosol to vacuole)
   H+ [cytoplasm] + Ala-Leu [cytoplasm] => H+ [vacuole] + Ala-Leu [vacuole]
   Note: NOTES: added after the Biolog update (PR #149); Ala-Leu_N Source

387. Ala-Leu transport via proton symport (extracellular to cytosol) (reversible)
   H+ [cytoplasm] + Ala-Leu [cytoplasm] => H+ [extracellular] + Ala-Leu [extracellular]
   Genes: A0A0A8L6C7_9SACH or A0A0A8L320_9SACH or A0A0A8L8T9_9SACH or A0A0A8L6C7_9SACH
   Note: NOTES: added after the Biolog update (PR #149); Ala-Leu_N Source

388. Ala-Leu transport via proton symport (extracellular to cytosol)
   H+ [extracellular] + Ala-Leu [extracellular] => H+ [cytoplasm] + Ala-Leu [cytoplasm]
   Genes: A0A0A8L6C7_9SACH or A0A0A8L320_9SACH or A0A0A8L8T9_9SACH or A0A0A8L6C7_9SACH
   Note: NOTES: added after the Biolog update (PR #149); Ala-Leu_N Source

389. L-alanylglycine transport via proton antiport (reversible)
   H+ [vacuole] + Ala-Gly [vacuole] => H+ [cytoplasm] + Ala-Gly [cytoplasm]
   Note: NOTES: added after the Biolog update (PR #149); seed:rxn12625;Ala-Gly_N Source